O-Glycan Biosynthesis in Mus musculus
Subsystem of Mus musculus (cnapy-org/metabolic-pathway-maps), a genome-scale metabolic model of Mus musculus. It holds 13 reactions and 7 genes.

reaction | equation | compartment | EC | gene rule | PMID
A4GNT2g: Alpha 1,4-N-acetylglucosaminyltransferase, Golgi apparatus | Core2 g + UDP-N-acetyl-D-glucosamine -> Gncore2 g + H+ + UDP | golgi apparatus | - | A4gnt | -
CORE3GTg: Core 3 beta-GlcNAc-transferase, Golgi apparatus | Tn antigen g + UDP-N-acetyl-D-glucosamine -> Core3 g + H+ + UDP | golgi apparatus | 2.4.1.147 | B3gnt6 | -
CORE4GTg: Core 4 beta6-GalNAc-transferase, Golgi apparatus | Core3 g + UDP-N-acetyl-D-glucosamine -> Core4 g + H+ + UDP | golgi apparatus | 2.4.1.148 | Gcnt3 | -
CORE5GTg: Core 5 alpha-GalNAc-transferase, Golgi apparatus | Tn antigen g + UDP-N-acetyl-D-galactosamine -> Core5 g + H+ + UDP | golgi apparatus | - | - | -
CORE6GTg: Core 6 beta-GlcNAc-transferase A, Golgi apparatus | Tn antigen g + UDP-N-acetyl-D-glucosamine -> Core6 g + H+ + UDP | golgi apparatus | - | Gcnt1 | -
N4Tg: N-acetylgalactosamine 4-beta-galactosyltransferase, Golgi apparatus | Core6 g + UDPgalactose -> F1a g + H+ + UDP | golgi apparatus | - | - | -
CORE7GTg: Core 7 alpha-GalNAc-transferase, Golgi apparatus | Tn antigen g + UDP-N-acetyl-D-galactosamine -> Core7 g + H+ + UDP | golgi apparatus | - | - | -
CORE8GTg: N-acetylgalactosamine 3-alpha-galactosyltransferase, Golgi apparatus | Tn antigen g + UDPgalactose -> Core8 g + H+ + UDP | golgi apparatus | - | - | -
N3Tg: N-acetylgalactosamine 3-beta-galactosyltransferase, Golgi apparatus | Tn antigen g + UDPgalactose -> T antigen g + H+ + UDP | golgi apparatus | 2.4.1.122 | C1galt1 | -
A4GNT1g: Alpha 1,4-N-acetylglucosaminyltransferase, Golgi apparatus | T antigen g + UDP-N-acetyl-D-glucosamine -> Gncore1 g + H+ + UDP | golgi apparatus | - | A4gnt | -
S23Tg: Beta-galactoside alpha-2,3-sialyltransferase (T antigen) | T antigen g + CMP-N-acetylneuraminate -> CMP + H+ + ST antigen g | golgi apparatus | - | St3gal1 or St3gal1 | -
NS26T2g: Alpha-N-acetylgalactosaminide alpha-2,6-sialyltransferase | CMP-N-acetylneuraminate + ST antigen g -> CMP + DsT antigen g + H+ | golgi apparatus | - | St6galnac1 | -
NS26Tg: Alpha-N-acetylgalactosaminide alpha-2,6-sialyltransferase | Tn antigen g + CMP-N-acetylneuraminate -> CMP + H+ + STn antigen g | golgi apparatus | 2.4.99.3 | St6galnac1 | -

Genes: A4gnt, B3gnt6, Gcnt3, Gcnt1, C1galt1, St6galnac1, St3gal1